One subsystem of AGORA2 Salmonella enterica subsp enterica serovar Enteritidis str 17927, a genome-scale metabolic model of Salmonella enterica subsp enterica serovar Enteritidis str 17927, version 2.01: 13 reactions and 24 genes.

- L-cysteinylglycine + H2O -> L-cysteine + Glycine in the cytosol. Alanyl Aminopeptidase (Cys-Gly) (EC 3.4.11.1, 3.4.11.2, 3.4.11.23, 3.4.13.-, 3.4.13.18), encoded by (WP_001018214.1 or SEEE7927_RS28000) or SEEE7927_RS45655 or SEEE7927_RS26575 or SEEE7927_RS38625 or SEEE7927_RS24545 or (WP_000133534.1 or SEEE7927_RS42010) or (SEEE7927_RS28950 or SEEE7927_RS24545).
- ATP + L-cysteine + L-glutamate -> ADP + gamma-L-Glutamyl-L-cysteine + H+ + phosphate in the cytosol. Gamma-Glutamylcysteine Synthetase (EC 6.3.2.2), encoded by WP_001196907.1 or WP_000611821.1 or SEEE7927_RS35235.
- ATP + gamma-L-Glutamyl-L-cysteine + Glycine -> ADP + Reduced glutathione + H+ + phosphate in the cytosol. Glutathione Synthetase (EC 6.3.2.3), encoded by WP_000593248.1 or SEEE7927_RS36630.
- 15(S)-HPETE(1-) + 2 Reduced glutathione <-> Oxidized glutathione + H2O + (15S)-15-Hydroxy-5,8,11-cis-13-trans-eicosatetraenoate in the cytosol. Glutathione: 15-HPETE oxidoreductase, encoded by SEEE7927_RS44020 or WP_001181567.1.
- 2 Reduced glutathione + NADP+ <-> Oxidized glutathione + H+ + NADPH in the cytosol. glutathione disulfide reductase (EC 1.8.1.7), encoded by SEEE7927_RS31390.
- 2 Reduced glutathione + Hydrogen peroxide -> Oxidized glutathione + 2 H2O in the cytosol. Glutathione Peroxidase (EC 1.11.1.9), encoded by (SEEE7927_RS44020 or WP_001181567.1) or (SEEE7927_RS44020 or WP_001181567.1).
- (gamma-Glutamylcysteine)n-glycine + Reduced glutathione <-> [Glu(-Cys)]n+1-Gly + Glycine in the cytosol. Glutathione:poly(4-glutamyl-cysteinyl)glycine 4-glutamylcysteinyltransferase, encoded by WP_000805107.1.
- gamma-L-Glutamyl-L-cysteine -> 5-oxoprolinate + L-cysteine in the cytosol. (5-L-Glutamyl)-L-Amino-Acid 5-Glutamyltransferase (Cyclizing) (EC 2.3.2.4), encoded by WP_001219167.1.
- 5-oxoprolinate + ATP + 2 H2O -> ADP + L-glutamate + H+ + phosphate in the cytosol. 5-Oxoproline Amidohydrolase (ATP-Hydrolysing) (Ir) (EC 3.5.2.9), encoded by SEEE7927_RS36550 or WP_000105553.1.
- L-3-Cyanoalanine + L-glutamate + H+ <-> gamma-Glutamyl-beta-cyanoalanine + H2O in the cytosol. (5-Glutamyl)-peptide:amino-acid 5-glutamyltransferase (EC 2.3.2.2), encoded by SEEE7927_RS31615.
- L-3-Cyanoalanine + L-glutamate + 2 H+ -> gamma-Glutamyl-3-aminopropiononitrile + CO2 + H2O in the cytosol. (5-Glutamyl)-peptide:amino-acid 5-glutamyltransferase (EC 2.3.2.2), encoded by SEEE7927_RS31615.
- L-cysteinylglycine + L-glutamate -> Reduced glutathione + H2O in the cytosol. Gamma-glutamyltransferase (EC 2.3.2.2), encoded by SEEE7927_RS31615.
- N1,N8-Bis(glutathionyl)spermidine + Hydroperoxide <-> H2O + ROH + Trypanothione disulfide in the cytosol. trypanothione:hydroperoxide oxidoreductase, encoded by WP_000152297.1 or WP_001068686.1.

Genes: SEEE7927_RS31615, WP_001018214.1, SEEE7927_RS28000, SEEE7927_RS45655, SEEE7927_RS26575, SEEE7927_RS38625, SEEE7927_RS24545, WP_000133534.1, SEEE7927_RS42010, SEEE7927_RS28950, WP_001196907.1, WP_000611821.1, SEEE7927_RS35235, SEEE7927_RS44020, WP_001181567.1, SEEE7927_RS31390, WP_000593248.1, SEEE7927_RS36630, SEEE7927_RS36550, WP_000105553.1, WP_000805107.1, WP_000152297.1, WP_001068686.1, WP_001219167.1

Subsystem: Glutathione metabolism